Path2Models BMID000000140495: Biosynthesis of siderophore group nonribosomal peptides
Organism: Synechococcus sp. (strain ATCC 27144 / PCC 6301 / SAUG 1402/1)
1 reaction and 2 genes.
The model assigns no subsystems; reactions are grouped by the KEGG pathway of their KEGG reaction, so a group may be only a fragment of its pathway. Arrows are two-way because the pipeline did not curate directions.

1. chorismate hydroxymutase, EC 5.4.4.2, 5.4.99.6
   chorismate(2-) <-> isochorismate(2-)  (intracellular)
   Genes: syc1908_d or MetaCyc_GCDQ_1961_MONOMER

Genes: syc1908_d, MetaCyc_GCDQ_1961_MONOMER